Glycolysis/gluconeogenesis in Bacillus cereus VD115
Subsystem of AGORA2 Bacillus cereus VD115, a genome-scale metabolic model of Bacillus cereus VD115, version 2.01. It holds 36 reactions and 65 genes.

- Water + Salicin 6-phosphate => 2-(Hydroxymethyl)phenol + D-Glucose 6-phosphate in the cytosol. 6-phospho-beta-glucosidase (EC 3.2.1.86), encoded by IIO_RS29205 or IIO_RS21885 or WP_000145754.1 or WP_000048732.1. MetaNetX MNXR68225.
- D-Glucose 6-phosphate <=> beta-D-glucose 6-phosphate in the cytosol. alpha-D-Glucose 6-phosphate ketol-isomerase (EC 5.3.1.9), encoded by WP_000103666.1 or IIO_RS23250. MetaNetX MNXR69084.
- beta-D-glucose 6-phosphate <=> D-Fructose 6-phosphate in the cytosol. beta-D-Glucose 6-phosphate ketol-isomerase (EC 5.3.1.9), encoded by IIO_RS23250 or WP_000103666.1. MetaNetX MNXR82946.
- ATP + D-Fructose 6-phosphate => ADP + D-Fructose 1,6-bisphosphate + proton in the cytosol. Phosphofructokinase (EC 2.7.1.11), encoded by 1053230.3.341_22.peg. MetaNetX MNXR102507.
- D-Fructose 1,6-bisphosphate <=> Dihydroxyacetone phosphate + Glyceraldehyde 3-phosphate in the cytosol. Fructose-Bisphosphate Aldolase (EC 4.1.2.13), encoded by 1053230.3.4348_5.peg. Rhea 14732; KEGG R01068; MetaNetX MNXR99459.
- Dihydroxyacetone phosphate <=> Glyceraldehyde 3-phosphate in the cytosol. Triose-Phosphate Isomerase (EC 5.3.1.1), encoded by 1053230.3.4560_45.peg. KEGG R01015; MetaNetX MNXR104918.
- Glyceraldehyde 3-phosphate + Water + Nicotinamide adenine dinucleotide phosphate => 3-Phospho-D-glycerate + 2 proton + Nicotinamide adenine dinucleotide phosphate - reduced in the cytosol. glyceraldehyde-3-phosphate dehydrogenase (NADP+) irreversible, encoded by IIO_RS28660.
- 3-Phospho-D-glycerate + ATP <=> 3-Phospho-D-glyceroyl phosphate + ADP in the cytosol. Phosphoglycerate Kinase (EC 2.7.2.3), encoded by 1053230.3.4559_30.peg. Rhea 14804; KEGG R01512; MetaNetX MNXR102538.
- 3-Phospho-D-glyceroyl phosphate <=> 2,3-bisphosphonato-D-glycerate(5-) + proton in the cytosol. Diphosphoglyceromutase (EC 5.4.2.4), encoded by IIO_RS03530. MetaNetX MNXR97765.
- Glyceraldehyde 3-phosphate + Nicotinamide adenine dinucleotide + hydrogenphosphate <=> 3-Phospho-D-glyceroyl phosphate + proton + Nicotinamide adenine dinucleotide - reduced in the cytosol. Glyceraldehyde-3-Phosphate Dehydrogenase (EC 1.2.1.12, 1.2.1.59), encoded by 1053230.3.4558_11.peg. Rhea 10303; KEGG R01061; MetaNetX MNXR100040.
- Glyceraldehyde 3-phosphate + Nicotinamide adenine dinucleotide phosphate + hydrogenphosphate <=> 3-Phospho-D-glyceroyl phosphate + proton + Nicotinamide adenine dinucleotide phosphate - reduced in the cytosol. D-Glyceraldehyde-3-phosphate:NADP+ oxidoreductase(phosphorylating) (EC 1.2.1.13, 1.2.1.59), encoded by 1053230.3.361_15.peg or 1053230.3.5851_12.peg. MetaNetX MNXR50925.
- D-Glycerate 2-phosphate <=> 3-Phospho-D-glycerate in the cytosol. Phosphoglycerate Mutase (EC 5.4.2.1, 5.4.2.11, 5.4.2.12), encoded by 1053230.3.2618_33.peg or 1053230.3.4561_34.peg. Rhea 15904; KEGG R01518; MetaNetX MNXR102547.
- D-Fructose 1,6-bisphosphate + Water => D-Fructose 6-phosphate + hydrogenphosphate in the cytosol. Fructose-Bisphosphatase (EC 3.1.3.11), encoded by 1053230.3.4350_10.peg or 1053230.3.4712_10.peg. MetaNetX MNXR99465.
- D-Glucose 6-phosphate <=> D-Fructose 6-phosphate in the cytosol. Glucose-6-Phosphate Isomerase (EC 5.3.1.9), encoded by 1053230.3.4773_27.peg. MetaNetX MNXR102535.
- D-Glucose 1-phosphate <=> D-Glucose 6-phosphate in the cytosol. Phosphoglucomutase (EC 5.4.2.2, 5.4.2.5, 5.4.2.8), encoded by WP_001104202.1. KEGG R08639; MetaNetX MNXR102548.
- Water + Salicin 6-phosphate => 2-(Hydroxymethyl)phenol + beta-D-glucose 6-phosphate in the cytosol. Salicin 6 phosphate glucohydrolase (EC 3.2.1.86), encoded by (WP_000048732.1 or WP_000145754.1 or IIO_RS29205 or IIO_RS21885) or (WP_000145754.1 or IIO_RS21885 or IIO_RS29205 or WP_000048732.1). MetaNetX MNXR54928.
- Arbutin 6-phosphate + Water => D-Glucose 6-phosphate + Hydroquinone in the cytosol. Arbutin 6-phosphate glucohydrolase (EC 3.2.1.86), encoded by WP_000048732.1 or IIO_RS29205 or IIO_RS21885 or WP_000145754.1. MetaNetX MNXR80352.
- Arbutin 6-phosphate + Water => beta-D-glucose 6-phosphate + Hydroquinone in the cytosol. Arbutin 6-phosphate glucohydrolase (EC 3.2.1.86), encoded by (IIO_RS29205 or IIO_RS21885 or WP_000145754.1 or WP_000048732.1) or (IIO_RS21885 or IIO_RS29205 or WP_000145754.1 or WP_000048732.1). MetaNetX MNXR79708.
- Ethanol + Nicotinamide adenine dinucleotide <=> Acetaldehyde + proton + Nicotinamide adenine dinucleotide - reduced in the cytosol. alcohol dehydrogenase (ethanol) (EC 1.1.1.1, 1.1.1.71), encoded by (IIO_RS13760 or WP_000546067.1 or IIO_RS03025 or IIO_RS11635 or WP_000645277.1 or WP_001158485.1 or WP_000644528.1) or (IIO_RS11635 or IIO_RS03025 or IIO_RS13760 or WP_000546067.1 or WP_000644528.1 or WP_001158485.1 or WP_000645277.1). Rhea 25293; KEGG R00754; MetaNetX MNXR95725.
- Acetaldehyde + Water + Nicotinamide adenine dinucleotide => Acetate + 2 proton + Nicotinamide adenine dinucleotide - reduced in the cytosol. Aldehyde Dehydrogenase (Acetaldehyde, NAD) (EC 1.2.1.3, 1.2.1.5), encoded by WP_000716470.1 or WP_000028368.1 or IIO_RS07585 or IIO_RS18670. Rhea 25297; KEGG R00710; MetaNetX MNXR95749.
- Acetate + ATP + Coenzyme A => Acetyl-CoA + AMP + Diphosphate in the cytosol. Acetyl Coenzyme A Synthetase (EC 6.2.1.1), encoded by IIO_RS01385. Rhea 23179; KEGG R00235; MetaNetX MNXR95413.
- S-Acetyldihydrolipoamide + Coenzyme A <=> Acetyl-CoA + dihydrolipoamide in the cytosol. pyruvate dehydrogenase (dihydrolipoamide) reversible (EC 2.3.1.12), encoded by IIO_RS05025 or IIO_RS11065. MetaNetX MNXR55828.
- dihydrolipoamide + Nicotinamide adenine dinucleotide => proton + lipoamide + Nicotinamide adenine dinucleotide - reduced in the cytosol. pyruvate dehydrogenase (dihydrolipoamide dehydrogenase) (EC 1.8.1.4), encoded by IIO_RS04065 or IIO_RS05030 or IIO_RS11070. MetaNetX MNXR55548.
- Acetaldehyde + Thiamine diphosphate <=> Hydroxy ethyl Thiamin diphosphate in the cytosol. Thiamin diphosphate carboxylase, encoded by IIO_RS12660 or IIO_RS12660. MetaNetX MNXR73687.
- D-Glyceraldehyde + Water + Nicotinamide adenine dinucleotide => D-glycerate + 2 proton + Nicotinamide adenine dinucleotide - reduced in the cytosol. aldehyde dehydrogenase D glyceraldehyde NAD, encoded by IIO_RS07585 or WP_000028368.1 or IIO_RS18670 or WP_000716470.1.
- 6-Phospho-beta-D-glucosyl-(1,4)-D-glucose + Water => D-Glucose 6-phosphate + D-glucose in the cytosol. 6-phospho-beta-glucosidase (EC 3.2.1.86), encoded by (IIO_RS29205 or IIO_RS21885 or WP_000145754.1 or WP_000048732.1) or (WP_000048732.1 or WP_000145754.1 or IIO_RS29205 or IIO_RS21885). MetaNetX MNXR93692.
- ATP + D-glucose => ADP + D-Glucose 6-phosphate + proton in the cytosol. Hexokinase (D-Glucose:ATP) (EC 2.7.1.1, 2.7.1.2), encoded by IIO_RS03550 or WP_000391715.1. Rhea 17828; KEGG R00299; MetaNetX MNXR100612.
- D-Glycerate 2-phosphate <=> Water + Phosphoenolpyruvate in the cytosol. Enolase (EC 4.2.1.11), encoded by 1053230.3.4562_3.peg. Rhea 10167; KEGG R00658; MetaNetX MNXR97932.
- ADP + proton + Phosphoenolpyruvate => ATP + Pyruvate in the cytosol. Pyruvate Kinase (EC 2.7.1.40), encoded by 1053230.3.1790_36.peg or 1053230.3.342_36.peg. Rhea 18160; KEGG R00200; MetaNetX MNXR103371.
- L-lactate + Nicotinamide adenine dinucleotide <=> proton + Nicotinamide adenine dinucleotide - reduced + Pyruvate in the cytosol. L-Lactate Dehydrogenase (EC 1.1.1.27), encoded by (WP_000715329.1 or WP_000715347.1 or IIO_RS22775 or WP_000828230.1 or IIO_RS00130 or IIO_RS15675) or (IIO_RS22775 or WP_000828230.1 or IIO_RS00130 or IIO_RS15675 or WP_000715329.1 or WP_000715347.1). Rhea 23447; KEGG R00703; MetaNetX MNXR101040.
- ATP + Water + Pyruvate => AMP + 2 proton + Phosphoenolpyruvate + hydrogenphosphate in the cytosol. phosphoenolpyruvate synthase (EC 2.7.9.2), encoded by IIO_RS09455 or WP_000094178.1. MetaNetX MNXR4414.
- ATP + D-Fructose 1-phosphate => ADP + D-Fructose 1,6-bisphosphate + proton in the cytosol. fructose-1-phosphate kinase (EC 2.7.1.56), encoded by unknown gene and (WP_000640841.1 or IIO_RS06645). MetaNetX MNXR2301.
- ATP + D-Glucose 1-phosphate + proton => ADP alpha-D-glucoside(2-) + Diphosphate in the cytosol. glucose-1-phosphate adenylyltransferase (EC 2.7.7.27), encoded by IIO_RS00145 and (WP_000504179.1 or WP_000057609.1 or IIO_RS00140). MetaNetX MNXR33815.
- ATP + beta D-glucose => ADP + beta-D-glucose 6-phosphate + proton in the cytosol. ATPD-glucose 6-phosphotransferase (EC 2.7.1.1), encoded by IIO_RS03550 or WP_000391715.1. MetaNetX MNXR5673.
- 3-Phospho-D-erythronate <=> Water + Phosphoenol-4-deoxy-3-tetrulosonate in the cytosol. 3-Phospho-D-erythronate hydro-lyase, encoded by IIO_RS00215 or WP_000403262.1.
- ATP + D-Tagatose 6-phosphate => ADP + proton + D-Tagatose 1,6-biphosphate in the cytosol. Phosphofructokinase (EC 2.7.1.11), encoded by ((WP_000640841.1 or IIO_RS06645) and unknown gene) or IIO_RS01730 or (IIO_RS20300 or IIO_RS20305 or WP_000148220.1) or WP_002175866.1. MetaNetX MNXR4173.

Genes: IIO_RS29205, IIO_RS21885, WP_000145754.1, WP_000048732.1, IIO_RS01385, IIO_RS13760, WP_000546067.1, IIO_RS03025, IIO_RS11635, WP_000645277.1, WP_001158485.1, WP_000644528.1, WP_000716470.1, WP_000028368.1, IIO_RS07585, IIO_RS18670, IIO_RS03530, IIO_RS28660, 1053230.3.4562_3.peg, 1053230.3.4348_5.peg, 1053230.3.4350_10.peg, 1053230.3.4712_10.peg, WP_000640841.1, IIO_RS06645, WP_000103666.1, IIO_RS23250, 1053230.3.4558_11.peg, 1053230.3.361_15.peg, 1053230.3.5851_12.peg, IIO_RS00145, WP_000504179.1, WP_000057609.1, IIO_RS00140, IIO_RS03550, WP_000391715.1, WP_000715329.1, WP_000715347.1, IIO_RS22775, WP_000828230.1, IIO_RS00130, IIO_RS15675, IIO_RS05025, IIO_RS11065, IIO_RS04065, IIO_RS05030, IIO_RS11070, IIO_RS00215, WP_000403262.1, 1053230.3.341_22.peg, IIO_RS01730, IIO_RS20300, IIO_RS20305, WP_000148220.1, WP_002175866.1, 1053230.3.4773_27.peg, 1053230.3.4559_30.peg, 1053230.3.2618_33.peg, 1053230.3.4561_34.peg, WP_001104202.1, IIO_RS09455, WP_000094178.1, 1053230.3.1790_36.peg, 1053230.3.342_36.peg, IIO_RS12660, 1053230.3.4560_45.peg